bin32.mdl (vicru93/Community-scale-metabolic-modelling-in-AD): Inorganic Ion Transport and Metabolism
Organism: an organism or community that the file does not name
7 reactions and 8 genes.
The model file names no subsystems; reactions are grouped by the subsystem or pathway that their identifiers have in BiGG, VMH, KEGG or MetaCyc, so a group may be only a fragment of its pathway.

reaction | equation | compartment | EC | gene rule | PMID
rxn05516_c0: Cadmium-translocating P-type ATPase | H2O [cytosol] + ATP [cytosol] + Cd2+ [cytosol] -> ADP [cytosol] + Phosphate [cytosol] + H+ [cytosol] + Cd2+ [extracellular space] | several | 3.6.3.3, 3.6.3.46 | bin32_IDBA_re-assembly_contigs.fa_assembly.RAST.CDS.976 | -
rxn05150_c0: zinc transport via ABC system | H2O [cytosol] + ATP [cytosol] + Zn2+ [extracellular space] -> ADP [cytosol] + Phosphate [cytosol] + Zn2+ [cytosol] + H+ [cytosol] | several | 3.A.1.15.-, 7.2.2.s | bin32_IDBA_re-assembly_contigs.fa_assembly.RAST.CDS.306 and bin32_IDBA_re-assembly_contigs.fa_assembly.RAST.CDS.1789_mRNA and bin32_IDBA_re-assembly_contigs.fa_assembly.RAST.CDS.1789 and bin32_IDBA_re-assembly_contigs.fa_assembly.RAST.CDS.307 and bin32_IDBA_re-assembly_contigs.fa_assembly.RAST.CDS.307_mRNA and bin32_IDBA_re-assembly_contigs.fa_assembly.RAST.CDS.306_mRNA | -
rxn05528_c0: Copper-transporting ATPase | H2O [cytosol] + ATP [cytosol] + Cu2+ [cytosol] -> ADP [cytosol] + Phosphate [cytosol] + Cu2+ [extracellular space] + H+ [cytosol] | several | 3.6.3.-, 3.6.3.4 | bin32_IDBA_re-assembly_contigs.fa_assembly.RAST.CDS.976 | -
rxn08475_c0: iron (II) transport via diffusion (extracellular to periplasm) | Fe2+ [cytosol] <-> Fe2+ [extracellular space] | several | - | bin32_IDBA_re-assembly_contigs.fa_assembly.RAST.CDS.1422 | -
rxn08715_c0: Mercury (Hg+2) ABC transporter (periplasm) | H2O [cytosol] + ATP [cytosol] + Hg2+ [cytosol] -> ADP [cytosol] + Phosphate [cytosol] + H+ [cytosol] + Hg2+ [extracellular space] | several | - | bin32_IDBA_re-assembly_contigs.fa_assembly.RAST.CDS.976 | -
rxn05195_c0: ATP phosphohydrolase (ferric-ion-transporting) | H2O [cytosol] + ATP [cytosol] + fe3 [extracellular space] -> ADP [cytosol] + Phosphate [cytosol] + H+ [cytosol] + fe3 [cytosol] | several | 3.6.3.30 | - | -
rxn08502_e0: enterobactin Fe(III) binding (spontaneous) | Enterobactin + fe3 <-> Fe-enterochlin | extracellular space | - | - | -